HISTIDINE METABOLISM in an organism or community that the file does not name
Subsystem of reduced_model_S13 (LewisLabUCSD/iCHO3K), a genome-scale metabolic model of an organism or community that the file does not name. It holds 3 reactions and 4 genes.

1. non-enzymatic (GAUGE-R04283)
   3 h2o + 4-imidazolone-5-propanoate <-> H+ + ammonium + 4-oxoglutaramate + formate  (cytosol)

2. imidazolonepropionase (IZPN), EC 3.5.2, 3.5.2.7
   h2o + 4-imidazolone-5-propanoate -> H+ + n-formimidoyl-l-glutamate  (cytosol)
   Genes: Amdhd1

3. GAUGE-R02285
   H+ [cytosol] + h2o [endoplasmic reticulum] + n-formimidoyl-l-glutamate [cytosol] <-> l-glutamate(1-) [cytosol] + formamide [cytosol]
   Genes: Gldc and (Gcsh or LOC100756550)

Genes: Gldc, Gcsh, LOC100756550, Amdhd1